AGORA2 Streptococcus pneumoniae GA58581: Lysine metabolism
Organism: Streptococcus pneumoniae GA58581
8 reactions and 8 genes.

1. 4-hydroxy-tetrahydrodipicolinate synthase (4HTHDS)
   L-Aspartate 4-semialdehyde + Pyruvate ⇌ 4-hydroxy-tetrahydrodipicolinate + H2O + H+  (cytosol)
   Genes: 1105118.3.1365.peg or 1105118.3.700.peg

2. 4-hydroxy-tetrahydrodipicolinate reductase (4HTHDR)
   4-hydroxy-tetrahydrodipicolinate + H+ + NADH ⇌ H2O + NAD+ + 2,3,4,5-Tetrahydrodipicolinate  (cytosol)
   Genes: 1105118.3.1115.peg

3. L,L-diaminopimelate aminotransferase (irreversible) (26DAPLLATi)
   L-glutamate + H2O + H+ + 2,3,4,5-Tetrahydrodipicolinate → LL-2,6-Diaminoheptanedioate + 2-Oxoglutarate  (cytosol)
   Genes: 1105118.3.1795.peg

4. Acetyl-L,L-diaminopimelate aminotransferase (ACEDIPIT), EC 2.6.1.-
   2-Oxoglutarate + N6-Acetyl-LL-2,6-diaminoheptanedioate ⇌ N Acetyl L 2 amino 6 oxopimelate + L-glutamate  (cytosol)
   Genes: 1105118.3.1796.peg

5. 2,3,4,5-Tetrahydrodipicolinate conversion to L-2-Amino-6-oxopimelate (spontaneous) (L2A6OD2s)
   H2O + H+ + 2,3,4,5-Tetrahydrodipicolinate → L-2-Amino-6-oxopimelate  (cytosol)

6. N-acetyl-L,L-diaminopimelate deacetylase irreversible (DAPDAi)
   H2O + N6-Acetyl-LL-2,6-diaminoheptanedioate → LL-2,6-Diaminoheptanedioate + Acetate  (cytosol)
   Genes: CN59_RS12040

7. diaminopimelate decarboxylase (DAPDC), EC 4.1.1.20
   meso-2,6-Diaminoheptanedioate + H+ → CO2 + L-lysine  (cytosol)
   Genes: CN59_RS10650

8. lysine decarboxylase (LYSDC), EC 4.1.1.18
   H+ + L-lysine → 1,5-Diaminopentane + CO2  (cytosol)
   Genes: CN59_RS07035